One subsystem of FNEB6-bin-4 (celawson87/reverseEcology), a genome-scale metabolic model of an organism or community that the file does not name: 13 reactions and 14 genes.
The model file names no subsystems; reactions are grouped by the subsystem or pathway that their identifiers have in BiGG, VMH, KEGG or MetaCyc, so a group may be only a fragment of its pathway.

reaction | equation | compartment | EC | gene rule | PMID
2S 3R 3 hydroxybutane 1 2 3 tricarboxylate pyruvate lyase succinate forming | Methylisocitrate <=> Pyruvate + Succinate | cytosol | 4.1.3.30 | FNEB6-bin-4_CDS_3709 | -
Malonyl CoA pyruvate carboxytransferase | Pyruvate + Malonyl-CoA <=> Acetyl-CoA + Oxaloacetate | cytosol | 2.1.3.1 | FNEB6-bin-4_CDS_3919 | -
(S)-2-Methyl-3-oxopropanoyl-CoA:pyruvate carboxyltransferase | Pyruvate + D-methylmalonyl-CoA <=> Oxaloacetate + Propionyl-CoA | cytosol | 2.1.3.1 | FNEB6-bin-4_CDS_3919 | -
propanoyl CoA oxaloacetate C propanoyltransferase thioester hydrolysing 1 carboxyethyl forming | H2O + Oxaloacetate + Propionyl-CoA => CoA + H+ + 2-Methylcitrate | cytosol | 2.3.3.5, 4.1.3.31 | FNEB6-bin-4_CDS_3708 or FNEB6-bin-4_CDS_2815 | -
2-Hydroxybutane-1,2,3-tricarboxylate hydro-lyase | 2-Methylcitrate <=> H2O + cis-2-Methylaconitate | cytosol | 4.2.1.79 | FNEB6-bin-4_CDS_3710 | -
(2S,3R)-3-Hydroxybutane-1,2,3-tricarboxylate hydro-lyase | Methylisocitrate <=> H2O + cis-2-Methylaconitate | cytosol | 4.2.1.99 | FNEB6-bin-4_CDS_3969 | -
propanoyl CoA phosphate propanoyltransferase | Phosphate + Propionyl-CoA <=> CoA + Propionyl phosphate | cytosol | 2.3.1.-, 2.3.1.222, 2.3.1.8 | FNEB6-bin-4_CDS_4978 | -
ATP propanoate phosphotransferase | ATP + Propionate <=> ADP + Propionyl phosphate | cytosol | 2.7.2.1, 2.7.2.15 | FNEB6-bin-4_CDS_4977 | -
Propanoate:CoA ligase (ADP-forming) | ATP + CoA + Propionate <=> ADP + Phosphate + Propionyl-CoA | cytosol | 6.2.1.13 | FNEB6-bin-4_CDS_3712 or FNEB6-bin-4_CDS_3094 or FNEB6-bin-4_CDS_4964 | -
3 oxopropanoate NADP oxidoreductase CoA malonylating | NADP + CoA + 3-Oxopropanoate <=> NADPH + H+ + Malonyl-CoA | cytosol | 1.2.1.-, 1.2.1.18, 1.2.1.75 | FNEB6-bin-4_CDS_4972 | -
ATP propanoate adenylyltransferase | PPi + Propionyladenylate => ATP + Propionate | cytosol | 6.2.1.1, 6.2.1.17 | FNEB6-bin-4_CDS_3712 or FNEB6-bin-4_CDS_4964 or FNEB6-bin-4_CDS_3094 | -
Propionyladenylate CoA propionyltransferase | CoA + Propionyladenylate => AMP + H+ + Propionyl-CoA | cytosol | 6.2.1.1, 6.2.1.17 | FNEB6-bin-4_CDS_3712 or FNEB6-bin-4_CDS_4964 or FNEB6-bin-4_CDS_3094 | -
2-Hydroxybutyrate:NAD+ oxidoreductase | NAD + 2-Hydroxybutyrate <=> NADH + H+ + 2-Oxobutyrate | cytosol | 1.1.1.27 | FNEB6-bin-4_CDS_4273 or FNEB6-bin-4_CDS_4543 | -

Genes: FNEB6-bin-4_CDS_3919, FNEB6-bin-4_CDS_3708, FNEB6-bin-4_CDS_2815, FNEB6-bin-4_CDS_3709, FNEB6-bin-4_CDS_4972, FNEB6-bin-4_CDS_4978, FNEB6-bin-4_CDS_3712, FNEB6-bin-4_CDS_4964, FNEB6-bin-4_CDS_3094, FNEB6-bin-4_CDS_3710, FNEB6-bin-4_CDS_4977, FNEB6-bin-4_CDS_3969, FNEB6-bin-4_CDS_4273, FNEB6-bin-4_CDS_4543

Subsystem: Propanoate metabolism